One subsystem of EMBL GEMs Blastococcus endophyticus DSM 45413, a genome-scale metabolic model of Blastococcus endophyticus DSM 45413: 10 reactions and 11 genes.
The model file names no subsystems; reactions are grouped by the subsystem or pathway that their identifiers have in BiGG, VMH, KEGG or MetaCyc, so a group may be only a fragment of its pathway.

- Coenzyme A + S Succinyldihydrolipoamide → Succinyl-CoA + Dihydrolipoamide in the cytosol. Oxoglutarate dehydrogenase (dihydrolipoamide S-succinyltransferase) (EC 2.3.1.61), encoded by WP_091946894.1.
- ATP + Coenzyme A + Succinate ⇌ ADP + Phosphate + Succinyl-CoA in the cytosol. Succinyl-CoA synthetase (ADP-forming) (EC 6.2.1.5), encoded by WP_091941275.1 and WP_091941277.1.
- Fumarate + H2O ⇌ L-Malate in the cytosol. Fumarase (EC 4.2.1.2), encoded by WP_091942089.1.
- L-Malate + Nicotinamide adenine dinucleotide ⇌ H+ + Nicotinamide adenine dinucleotide - reduced + Oxaloacetate in the cytosol. Malate dehydrogenase (EC 1.1.1.37), encoded by WP_091941687.1.
- Acetyl-CoA + H2O + Oxaloacetate → Citrate + Coenzyme A + H+ in the cytosol. Citrate synthase (EC 2.3.3.3), encoded by WP_091942091.1 or WP_091945663.1.
- Citrate ⇌ Isocitrate in the cytosol. Aconitase (EC 4.2.1.3), encoded by WP_091939330.1.
- Isocitrate + Nicotinamide adenine dinucleotide phosphate ⇌ 2-Oxoglutarate + CO2 + Nicotinamide adenine dinucleotide phosphate - reduced in the cytosol. Isocitrate dehydrogenase (NADP) (EC 1.1.1.42), encoded by WP_091941296.1.
- 2-Oxoglutarate + H+ → CO2 + Succinic semialdehyde in the cytosol. 2 oxoglutarate decarboxylase (EC 4.1.1.71), encoded by WP_091943294.1.
- L-Malate + Ubiquinone-8 → Oxaloacetate + Ubiquinol-8 in the cytosol. Malate dehydrogenase (ubiquinone 8 as acceptor), encoded by WP_091943790.1.
- L-Malate + Menaquinone 8 → Menaquinol 8 + Oxaloacetate in the cytosol. Malate dehydrogenase (menaquinone 8 as acceptor), encoded by WP_091943790.1.

Subsystem: Citric Acid Cycle